Organism: Drosophila melanogaster
Category: Metabolite Pathway / Metabolic

Description
Phosphatidylcholines (PC) are a class of phospholipids that incorporate a phosphocholine headgroup into a diacylglycerol backbone. They are the most abundant phospholipid in eukaryotic cell membranes and has both structural and signalling roles. In eukaryotes, there exist two phosphatidylcholine biosynthesis pathways: the Kennedy pathway and the methylation pathway. The Kennedy pathway begins with the direct phosphorylation of free choline into phosphocholine followed by conversion into CDP-choline and subsequently phosphatidylcholine. It is the major synthesis route in animals. In the visualization, all enzymes that are dark green in colour are membrane-localized. The first reaction of the Kennedy pathway involves the cytosol-localized enzyme choline/ethanolamine kinase catalyzing the conversion of choline into phosphocholine. Second, choline-phosphate cytidylyltransferase, localized to the endoplasmic reticulum membrane, catalyzes the conversion of phosphocholine to CDP-choline. Last, choline/ethanolaminephosphotransferase catalyzes phosphatidylcholine biosynthesis from CDP-choline. A parallel Kennedy pathway forms phosphatidylethanolamine from ethanolamine. Phosphatidylethanolamines (PE) are a class of phospholipids that incorporate a phosphoric acid headgroup into a diacylglycerol backbone. They are the second most abundant phospholipid in eukaryotic cell membranes, and contrary to phosphatidylcholine, they are concentrated with phosphatidylserine in the cell membrane's inner leaflet. Phosphatidylethanolamine is also synthesized from phosphatidylserine at the mitochondrial inner membrane by phosphatidylserine decarboxylase. Phosphatidylserine, itself, is synthesized using a base-exchange reaction with phosphatidylcholine. This reaction is catalyzed by phosphatidylserine synthase which is located in the endoplasmic reticulum membrane.

Reactions
1. Ethanolamine + Adenosine triphosphate => Adenosine diphosphate + Hydrogen Ion + O-Phosphoethanolamine; enzyme: Ethanolamine kinase (eas)
2. Cytidine triphosphate + O-Phosphoethanolamine => CDP-Ethanolamine + Pyrophosphate; enzyme: Phosphoethanolamine cytidylyltransferase, isoform D (Pect); EC 2.7.7.14
3. CDP-Ethanolamine + DG(18:1(9Z)/22:0/0:0) => Cytidine monophosphate + PE(18:1(9Z)/22:0); enzyme: Bb in a boxcar, isoform B (bbc)
4. Transport: PE(18:1(9Z)/22:0) [Endoplasmic Reticulum Membrane] => PE(18:1(9Z)/22:0) [Mitochondrial Inner Membrane]
5. Transport: PS(18:1(9Z)/22:0) [Endoplasmic Reticulum Membrane] => PS(18:1(9Z)/22:0) [Mitochondrial Inner Membrane]
6. PS(18:1(9Z)/22:0) => Carbon dioxide + PE(18:1(9Z)/22:0); enzyme: Phosphatidylserine decarboxylase proenzyme, mitochondrial (Pisd)
7. Choline + Adenosine triphosphate => Adenosine diphosphate + Phosphorylcholine; enzyme: CG2201, isoform E (CG2201)
8. Cytidine triphosphate + Phosphorylcholine => CDP-Choline + Pyrophosphate; enzyme: CTP:phosphocholine cytidylyltransferase 1, isoform A (Pcyt1); EC 2.7.7.15
9. CDP-Choline + DG(18:1(9Z)/22:0/0:0) => Cytidine monophosphate + PC(18:1(9Z)/22:0) + Hydrogen Ion; enzyme: Bb in a boxcar, isoform B (bbc)
10. PC(18:1(9Z)/22:0) + L-Serine => PS(18:1(9Z)/22:0) + Choline; enzyme: CG4825, isoform A (Pss); EC 2.7.8.-

Proteins
CG4825, isoform A (Pss, Q9VPD3); Ethanolamine kinase (eas, P54352); CG2201, isoform E (CG2201, Q2PDP3); Phosphatidylserine decarboxylase proenzyme, mitochondrial (Pisd, Q9VCE0); CTP:phosphocholine cytidylyltransferase 1, isoform A (Pcyt1, Q7K4C7); Phosphoethanolamine cytidylyltransferase, isoform D (Pect, Q86PD6); Bb in a boxcar, isoform B (bbc, A1Z9E0)

Metabolites
Adenosine diphosphate; Adenosine triphosphate; CDP-Choline; CDP-Ethanolamine; Carbon dioxide; Choline; Cytidine monophosphate; Cytidine triphosphate; DG(18:1(9Z)/22:0/0:0); Ethanolamine; Hydrogen Ion; L-Serine; O-Phosphoethanolamine; PC(18:1(9Z)/22:0); PE(18:1(9Z)/22:0); PS(18:1(9Z)/22:0); Phosphorylcholine; Pyrophosphate

References
PMID 21676256, PMID 10731132, PMID 12537568, PMID 12537572, PMID 7923374

Pathway: Phosphatidylcholine/Phosphatidylethanolamine Biosynthesis PC(18:1(9Z)/22:0) | PE(18:1(9Z)/22:0) (SMP0100334, PW101362)